Fatty acid oxidation in Klebsiella oxytoca 10 5243
Subsystem of AGORA2 Klebsiella oxytoca 10 5243, a genome-scale metabolic model of Klebsiella oxytoca 10 5243, version 2.01. It holds 8 reactions and 14 genes.
Reactions are grouped by the subsystem they have in other AGORA2 strains.

1. acetyl-CoA C-acyltransferase (butanoyl-CoA) (r) (ACACT2r), EC 2.3.1.16
   Acetyl-CoA + Butanoyl-CoA <-> 3-Oxohexanoyl-CoA + CoA  (cytoplasm)
   Genes: HMPREF9687_RS13610 or HMPREF9687_RS10600 or HMPREF9687_RS10355 or HMPREF9687_RS04530 or HMPREF9687_RS18050 or HMPREF9687_RS10355 or HMPREF9687_RS13610 or HMPREF9687_RS10600 or HMPREF9687_RS04530 or HMPREF9687_RS20310

2. acetyl-CoA C-acyltransferase (hexanoyl-CoA) (r) (ACACT3r), EC 2.3.1.16
   Acetyl-CoA + Hexanoyl-CoA (n-C6:0CoA) <-> 3-Oxooctanoyl-CoA + CoA  (cytoplasm)
   Genes: HMPREF9687_RS10355 or HMPREF9687_RS10600 or HMPREF9687_RS13610 or HMPREF9687_RS04530

3. acetyl-CoA C-acyltransferase (octanoyl-CoA) (r) (ACACT4r), EC 2.3.1.16
   Acetyl-CoA + Octanoyl-CoA (n-C8:0CoA) <-> 3-Oxodecanoyl-CoA + CoA  (cytoplasm)
   Genes: HMPREF9687_RS10355 or HMPREF9687_RS10600 or HMPREF9687_RS13610 or HMPREF9687_RS04530

4. acetyl-CoA C-acyltransferase (decanoyl-CoA) (r) (ACACT5r), EC 2.3.1.16
   Acetyl-CoA + Decanoyl-CoA (n-C10:0CoA) <-> 3-Oxododecanoyl-CoA + CoA  (cytoplasm)
   Genes: HMPREF9687_RS04530 or HMPREF9687_RS10355 or HMPREF9687_RS10600 or HMPREF9687_RS13610

5. acetyl-CoA C-acyltransferase (dodecanoyl-CoA) (r) (ACACT6r), EC 2.3.1.16
   Acetyl-CoA + Dodecanoyl-CoA (n-C12:0CoA) <-> 3-Oxotetradecanoyl-CoA + CoA  (cytoplasm)
   Genes: HMPREF9687_RS04530 or HMPREF9687_RS10355 or HMPREF9687_RS13610 or HMPREF9687_RS10600

6. acetyl-CoA C-acyltransferase (tetradecanoyl-CoA) (r) (ACACT7r), EC 2.3.1.16
   Acetyl-CoA + Tetradecanoyl-CoA (n-C14:0CoA) <-> 3-oxopalmitoyl-CoA(4-) + CoA  (cytoplasm)
   Genes: HMPREF9687_RS04530 or HMPREF9687_RS10600 or HMPREF9687_RS13610 or HMPREF9687_RS10355

7. Acetyl Coenzyme A Acp Transacylase (ACOATA), EC 2.3.1.38
   acyl carrier protein + Acetyl-CoA <-> Acetyl-ACP + CoA  (cytoplasm)
   Genes: (HMPREF9687_RS11470 or HMPREF9687_RS21865 or HMPREF9687_RS26020) and HMPREF9687_RS21885

8. Malonyl Coenzyme A-Acp Transacylase (MCOATA), EC 2.3.1.85
   acyl carrier protein + Malonyl-CoA <-> CoA + Malonyl-[acyl-carrier protein]  (cytoplasm)
   Genes: HMPREF9687_RS21880 or HMPREF9687_RS25980 or HMPREF9687_RS26015 or HMPREF9687_RS18115

Genes: HMPREF9687_RS13610, HMPREF9687_RS10600, HMPREF9687_RS10355, HMPREF9687_RS04530, HMPREF9687_RS18050, HMPREF9687_RS20310, HMPREF9687_RS11470, HMPREF9687_RS21865, HMPREF9687_RS26020, HMPREF9687_RS21885, HMPREF9687_RS21880, HMPREF9687_RS25980, HMPREF9687_RS26015, HMPREF9687_RS18115